One subsystem of AGORA2 Escherichia coli 2854350, a genome-scale metabolic model of Escherichia coli 2854350, version 2.01: 18 reactions and 11 genes.

1. Hydrolysis of L-alanyl-L-aspartate, EC 3.4.11.23
   L-alanyl-L-aspartate + H2O <-> L-alanine + L-aspartate  (cytosol)
   Genes: (WP_071590454.1 or WP_001018194.1 or EC2854350_RS02450) or EC2854350_RS24775 or EC2854350_RS14865 or EC2854350_RS07045 or EC2854350_RS03900 or EC2854350_RS06510 or (EC2854350_RS15610 or WP_000133591.1) or (EC2854350_RS25400 or EC2854350_RS06510)

2. Hydrolysis of L-alanyl-L-glutamine, EC 3.4.11.23
   L-alanyl-L-glutamine + H2O <-> L-alanine + L-glutamine  (cytosol)
   Genes: (WP_071590454.1 or WP_001018194.1 or EC2854350_RS02450) or EC2854350_RS24775 or EC2854350_RS14865 or EC2854350_RS07045 or EC2854350_RS03900 or EC2854350_RS06510 or (WP_000133591.1 or EC2854350_RS15610) or (EC2854350_RS25400 or EC2854350_RS06510)

3. Hydrolysis of L-alanyl-L-glutamate, EC 3.4.11.23
   L-alanyl-L-glutamate + H2O <-> L-alanine + L-glutamate  (cytosol)
   Genes: (EC2854350_RS02450 or WP_001018194.1 or WP_071590454.1) or EC2854350_RS24775 or EC2854350_RS14865 or EC2854350_RS07045 or EC2854350_RS03900 or EC2854350_RS06510 or (EC2854350_RS15610 or WP_000133591.1) or (EC2854350_RS06510 or EC2854350_RS25400)

4. Hydrolysis of L-alanylglycine, EC 3.4.11.23
   L-alanylglycine + H2O <-> L-alanine + Glycine  (cytosol)
   Genes: (WP_071590454.1 or WP_001018194.1 or EC2854350_RS02450) or EC2854350_RS24775 or EC2854350_RS14865 or EC2854350_RS07045 or EC2854350_RS03900 or EC2854350_RS06510 or (EC2854350_RS15610 or WP_000133591.1) or (EC2854350_RS06510 or EC2854350_RS25400)

5. Hydrolysis of L-alanyl-L-histidine, EC 3.4.11.23
   L-alanyl-L-histidine + H2O <-> L-alanine + L-histidine  (cytosol)
   Genes: (WP_071590454.1 or WP_001018194.1 or EC2854350_RS02450) or EC2854350_RS24775 or EC2854350_RS14865 or EC2854350_RS07045 or EC2854350_RS03900 or EC2854350_RS06510 or (EC2854350_RS15610 or WP_000133591.1) or (EC2854350_RS06510 or EC2854350_RS25400)

6. Hydrolysis of L-alanyl-L-leucine, EC 3.4.11.23
   L-alanyl-L-leucine + H2O <-> L-alanine + L-leucine  (cytosol)
   Genes: (WP_001018194.1 or WP_071590454.1 or EC2854350_RS02450) or EC2854350_RS24775 or EC2854350_RS14865 or EC2854350_RS07045 or EC2854350_RS03900 or EC2854350_RS06510 or (EC2854350_RS15610 or WP_000133591.1) or (EC2854350_RS25400 or EC2854350_RS06510)

7. Hydrolysis of L-alanyl-L-threonine, EC 3.4.11.23
   L-alanyl-L-threonine + H2O <-> L-alanine + L-threonine  (cytosol)
   Genes: (EC2854350_RS02450 or WP_071590454.1 or WP_001018194.1) or EC2854350_RS24775 or EC2854350_RS14865 or EC2854350_RS07045 or EC2854350_RS03900 or EC2854350_RS06510 or (EC2854350_RS15610 or WP_000133591.1) or (EC2854350_RS25400 or EC2854350_RS06510)

8. Hydrolysis of L-methionyl-L-alanine, EC 3.4.11.23
   H2O + L-methionyl-L-alanine <-> L-alanine + L-methionine  (cytosol)
   Genes: (EC2854350_RS02450 or WP_001018194.1 or WP_071590454.1) or EC2854350_RS24775 or EC2854350_RS14865 or EC2854350_RS07045 or EC2854350_RS03900 or EC2854350_RS06510 or (WP_000133591.1 or EC2854350_RS15610) or (EC2854350_RS25400 or EC2854350_RS06510)

9. Hydrolysis of Glycyl-L-methionine, EC 3.4.11.23
   Glycyl-L-methionine + H2O <-> Glycine + L-methionine  (cytosol)
   Genes: (WP_001018194.1 or WP_071590454.1 or EC2854350_RS02450) or EC2854350_RS24775 or EC2854350_RS14865 or EC2854350_RS07045 or EC2854350_RS03900 or EC2854350_RS06510 or (WP_000133591.1 or EC2854350_RS15610) or (EC2854350_RS25400 or EC2854350_RS06510)

10. Hydrolysis of Glycyl-L-asparagine, EC 3.4.11.23
   Glycyl-L-asparagine + H2O <-> L-asparagine + Glycine  (cytosol)
   Genes: (EC2854350_RS02450 or WP_001018194.1 or WP_071590454.1) or EC2854350_RS24775 or EC2854350_RS14865 or EC2854350_RS07045 or EC2854350_RS03900 or EC2854350_RS06510 or (WP_000133591.1 or EC2854350_RS15610) or (EC2854350_RS25400 or EC2854350_RS06510)

11. Hydrolysis of Glycyl-L-aspartate, EC 3.4.11.23
   Glycyl-L-aspartate + H2O <-> L-aspartate + Glycine  (cytosol)
   Genes: (WP_001018194.1 or WP_071590454.1 or EC2854350_RS02450) or EC2854350_RS24775 or EC2854350_RS14865 or EC2854350_RS07045 or EC2854350_RS03900 or EC2854350_RS06510 or (WP_000133591.1 or EC2854350_RS15610) or (EC2854350_RS25400 or EC2854350_RS06510)

12. Hydrolysis of Glycyl-L-glutamine, EC 3.4.11.23
   Glycyl-L-glutamine + H2O <-> L-glutamine + Glycine  (cytosol)
   Genes: (WP_001018194.1 or WP_071590454.1 or EC2854350_RS02450) or EC2854350_RS24775 or EC2854350_RS14865 or EC2854350_RS07045 or EC2854350_RS03900 or EC2854350_RS06510 or (EC2854350_RS15610 or WP_000133591.1) or (EC2854350_RS06510 or EC2854350_RS25400)

13. Hydrolysis of Glycyl-L-glutamate, EC 3.4.11.23
   Glycyl-L-glutamate + H2O <-> L-glutamate + Glycine  (cytosol)
   Genes: (WP_071590454.1 or WP_001018194.1 or EC2854350_RS02450) or EC2854350_RS24775 or EC2854350_RS14865 or EC2854350_RS07045 or EC2854350_RS03900 or EC2854350_RS06510 or (EC2854350_RS15610 or WP_000133591.1) or (EC2854350_RS06510 or EC2854350_RS25400)

14. Hydrolysis of Glycylleucine, EC 3.4.11.2
   Glycylleucine + H2O <-> Glycine + L-leucine  (cytosol)
   Genes: (EC2854350_RS02450 or WP_001018194.1 or WP_071590454.1) or EC2854350_RS24775 or EC2854350_RS14865 or EC2854350_RS07045 or EC2854350_RS03900 or EC2854350_RS06510 or (WP_000133591.1 or EC2854350_RS15610) or (EC2854350_RS25400 or EC2854350_RS06510)

15. Hydrolysis of Glycylphenylalanine, EC 3.4.11.2
   Glycylphenylalanine + H2O <-> Glycine + L-phenylalanine  (cytosol)
   Genes: (EC2854350_RS02450 or WP_001018194.1 or WP_071590454.1) or EC2854350_RS24775 or EC2854350_RS14865 or EC2854350_RS07045 or EC2854350_RS03900 or EC2854350_RS06510 or (EC2854350_RS15610 or WP_000133591.1) or (EC2854350_RS25400 or EC2854350_RS06510)

16. Hydrolysis of Prolylglycine, EC 3.4.13.18
   Glycylproline + H2O <-> Glycine + L-proline  (cytosol)
   Genes: (WP_071590454.1 or WP_001018194.1 or EC2854350_RS02450) or EC2854350_RS24775 or EC2854350_RS14865 or EC2854350_RS07045 or EC2854350_RS03900 or EC2854350_RS06510 or (WP_000133591.1 or EC2854350_RS15610) or (EC2854350_RS25400 or EC2854350_RS06510)

17. Hydrolysis of Glycyl-L-tyrosine, EC 3.4.11.23
   Glycyl-L-tyrosine + H2O <-> Glycine + L-tyrosine  (cytosol)
   Genes: (EC2854350_RS02450 or WP_071590454.1 or WP_001018194.1) or EC2854350_RS24775 or EC2854350_RS14865 or EC2854350_RS07045 or EC2854350_RS03900 or EC2854350_RS06510 or (EC2854350_RS15610 or WP_000133591.1) or (EC2854350_RS25400 or EC2854350_RS06510)

18. Gly-Cys aminopeptidase
   Gly-Cys + H2O -> L-cysteine + Glycine  (cytosol)
   Genes: (WP_071590454.1 or WP_001018194.1 or EC2854350_RS02450) or EC2854350_RS24775 or EC2854350_RS14865 or EC2854350_RS07045 or EC2854350_RS03900 or EC2854350_RS06510 or (EC2854350_RS15610 or WP_000133591.1) or (EC2854350_RS06510 or EC2854350_RS25400)

Genes: WP_071590454.1, WP_001018194.1, EC2854350_RS02450, EC2854350_RS24775, EC2854350_RS14865, EC2854350_RS07045, EC2854350_RS03900, EC2854350_RS06510, EC2854350_RS15610, WP_000133591.1, EC2854350_RS25400

Subsystem: Peptide metabolism